Chalmers_halov2 (helloftroy/PhD-Programs): thiamine salvage II
Organism: an organism or community that the file does not name
3 reactions and 5 genes.
The model file names no subsystems; reactions are grouped by the subsystem or pathway that their identifiers have in BiGG, VMH, KEGG or MetaCyc, so a group may be only a fragment of its pathway.

1. Hydroxymethylpyrimidine kinase (ATP) (OHMETPYRKIN-RXN)
   ATP + 4-Amino-5-hydroxymethyl-2-methylpyrimidine → ADP + 4-Amino-2-methyl-5-phosphomethylpyrimidine + H+  (cytosol)
   Genes: TD01GL000220 or TD01GL003798 or TD01GL000948 or TD01GL003691

2. Hydroxyethylthiazole kinase (THIAZOLSYN3-RXN)
   ATP + 4-Methyl-5-(2-hydroxyethyl)-thiazole → ADP + H+ + 4-Methyl-5-(2-phosphoethyl)-thiazole  (cytosol)
   Genes: TD01GL000221

3. Thiamine-phosphate diphosphorylase (THI-P-SYN-RXN)
   2-Methyl-4-amino-5-hydroxymethylpyrimidine diphosphate + H+ + 4-Methyl-5-(2-phosphoethyl)-thiazole → Diphosphate + Thiamin monophosphate  (cytosol)
   Genes: TD01GL000220 or TD01GL003798